MAGs_co_9042 (ParkinsonLab/ChickenGIT_modeling): phenylethylamine degradation I
Organism: an organism or community that the file does not name
19 reactions and 2 genes.

1. Tryptamine:oxygen oxidoreductase(deaminating)(flavin-containing), EC 1.4.3.4, 1.4.3.9
   H2O + O2 + Tryptamine → NH3 + H2O2 + Indoleacetaldehyde  (cytosol)
   Genes: MAGs_co_9042_fna9_9838_10905

2. Tyramine:oxygen oxidoreductase(deaminating)(flavin-containing), EC 1.4.3.4, 1.4.3.9
   H2O + O2 + Tyramine → NH3 + H2O2 + 4-Hydroxyphenylacetaldehyde  (cytosol)
   Genes: MAGs_co_9042_fna9_9838_10905

3. Aminoacetone:oxygen oxidoreductase(deaminating)(flavin-containing), EC 1.4.3.4, 1.4.3.9
   H2O + O2 + Aminoacetone → 2-Oxopropanal + NH3 + H2O2  (cytosol)
   Genes: MAGs_co_9042_fna9_9838_10905

4. 4-[(1R)-2-Amino-1-hydroxyethyl]-1,2-benzenediol:oxygen oxidoreductase(deaminating)(flavin-containing), EC 1.4.3.4, 1.4.3.9
   H2O + O2 + Arterenol → NH3 + H2O2 + 3,4-Dihydroxymandelaldehyde  (cytosol)
   Genes: MAGs_co_9042_fna9_9838_10905

5. Phenethylamine:oxygen oxidoreductase (deaminating), EC 1.4.3.4, 1.4.3.9
   H2O + O2 + Phenethylamine → NH3 + H2O2 + alpha-Tolualdehyde  (cytosol)
   Genes: MAGs_co_9042_fna9_9838_10905

6. Phenylacetaldehyde:NAD+ oxidoreductase, EC 1.2.1.5
   H2O + NAD + alpha-Tolualdehyde ⇌ H+ + NADH + PACT  (cytosol)
   Genes: MAGs_co_9042_fna4_60692_59277

7. 5-Hydroxytryptamine:oxygen oxidoreductase(deaminating)(flavin-containing), EC 1.4.3.4, 1.4.3.9
   H2O + O2 + Serotonin → NH3 + H2O2 + 5-Hydroxyindoleacetaldehyde  (cytosol)
   Genes: MAGs_co_9042_fna9_9838_10905

8. 4-[(1R)-1-Hydroxy-2-(methylamino)ethyl]-1,2-benzenediol:oxygen oxidoreductase(deaminating)(flavin-containing), EC 1.4.3.4, 1.4.3.9
   H2O + O2 + L-Adrenaline → H2O2 + 3,4-Dihydroxymandelaldehyde + Methanamine  (cytosol)
   Genes: MAGs_co_9042_fna9_9838_10905

9. N-Acetylputrescine:oxygen oxidoreductase(deaminating)(flavin-containing), EC 1.4.3.4, 1.4.3.9
   H2O + O2 + N-Acetylputrescine → NH3 + H2O2 + N4-Acetylaminobutanal  (cytosol)
   Genes: MAGs_co_9042_fna9_9838_10905

10. 4-(2-Aminoethyl)-1,2-benzenediol:oxygen oxidoreductase(deaminating)(flavin-containing), EC 1.4.3.4, 1.4.3.9
   H2O + O2 + Dopamine → NH3 + H2O2 + Protocatechuatealdehyde  (cytosol)
   Genes: MAGs_co_9042_fna9_9838_10905

11. N-Methylhistamine:oxygen oxidoreductase (deaminating) (copper-containing), EC 1.4.3.4, 1.4.3.9
   H2O + O2 + 3-Methylhistamine → NH3 + H2O2 + Methylimidazoleacetaldehyde  (cytosol)
   Genes: MAGs_co_9042_fna9_9838_10905

12. 3-Methoxytyramine:oxygen oxidoreductase (deaminating) (copper-containing), EC 1.4.3.4, 1.4.3.9
   H2O + O2 + 3-Methoxytyramine → NH3 + H2O2 + 3-Methoxy-4-hydroxyphenylacetaldehyde  (cytosol)
   Genes: MAGs_co_9042_fna9_9838_10905

13. L-Normetanephrine:oxygen oxidoreductase (deaminating) (copper-containing), EC 1.4.3.4, 1.4.3.9
   H2O + O2 + L-Normetanephrine → NH3 + H2O2 + 3-Methoxy-4-hydroxyphenylglycolaldehyde  (cytosol)
   Genes: MAGs_co_9042_fna9_9838_10905

14. L-Metanephrine:oxygen oxidoreductase (deaminating) (flavin-containing), EC 1.4.3.4, 1.4.3.9
   H2O + O2 + L-Metanephrine → H2O2 + Methanamine + 3-Methoxy-4-hydroxyphenylglycolaldehyde  (cytosol)
   Genes: MAGs_co_9042_fna9_9838_10905

15. 3-Hydroxykynurenamine:oxygen oxidoreductase(deaminating)(flavin-containing), EC 1.4.3.4, 1.4.3.9
   O2 + 3-Hydroxykynurenamine → NH3 + H2O2 + Quinoline-4,8-diol  (cytosol)
   Genes: MAGs_co_9042_fna9_9838_10905

16. 5-Hydroxykynurenamine:oxygen oxidoreductase(deaminating)(flavin-containing), EC 1.4.3.4, 1.4.3.9
   O2 + 5-Hydroxykynurenamine → NH3 + H2O2 + Quinoline-4,6-diol  (cytosol)
   Genes: MAGs_co_9042_fna9_9838_10905

17. didemethylcitalopram:oxygen oxidoreductase(deaminating)(flavin-containing), EC 1.4.3.4, 1.4.3.9
   H2O + O2 + Didemethylcitalopram → NH3 + H2O2 + Citalopram aldehyde  (cytosol)
   Genes: MAGs_co_9042_fna9_9838_10905

18. Citalopram:oxygen oxidoreductase(deaminating)(flavin-containing), EC 1.4.3.4, 1.4.3.9
   H2O + O2 + Citalopram → H2O2 + Citalopram aldehyde + (CH3)2NH  (cytosol)
   Genes: MAGs_co_9042_fna9_9838_10905

19. Demethylcitalopram:oxygen oxidoreductase(deaminating)(flavin-containing), EC 1.4.3.4, 1.4.3.9
   H2O + O2 + Demethylcitalopram → H2O2 + Methanamine + Citalopram aldehyde  (cytosol)
   Genes: MAGs_co_9042_fna9_9838_10905

Genes: MAGs_co_9042_fna9_9838_10905, MAGs_co_9042_fna4_60692_59277